AGORA2 Helicobacter pylori Gambia94 24: Sulfur metabolism
Organism: Helicobacter pylori Gambia94 24
5 reactions and 8 genes.
Reactions are grouped by the subsystem they have in other AGORA2 strains.

reaction | equation | compartment | EC | gene rule | PMID
ACOASL: S-Alkyl-L-cysteine S-oxide alkyl-sulfenate-lyase | S-Alkyl-L-cysteine S-oxide <=> 2-aminoacrylic acid + Alkyl sulfenate | cytoplasm | - | WP_001242803.1 | -
H2O2OR: thiol-containing-reductant:hydroperoxide oxidoreductase | 2 Aryl thiol + Hydroperoxide <=> H2O + alcohol + Oxidized thiol-containing reductant (R-S-S-R) | cytoplasm | - | WP_000961643.1 or WP_000412940.1 | -
MESAAOR: 2-mercaptoethanesulfonate,acetoacetate:NADP+ oxidoreductase | Acetoacetate + Coenzyme M + NADP+ <=> CO2 + NADPH + 2-(2-Oxopropylthio)ethanesulfonate | cytoplasm | - | WP_000564386.1 | -
TRDRr: Thioredoxin reductase (EC 1.8.1.9) | H+ + NADPH + Oxidized thioredoxin <=> NADP+ + Reduced thioredoxin | cytoplasm | 1.8.1.9 | HPGAM_RS04120 | -
TSULST: Thiosulfate thiol sulfurtransferase | 2 Reduced glutathione + thiosulfate(2-) <=> Oxidized glutathione + Hydrogen sulfide + Sulfite | cytoplasm | - | WP_001147567.1 or HPGAM_RS05180 or HPGAM_RS01225 | -